blankName (saracardoso/Metabolic_Models): Metabolism of other amino acids
Organism: Homo sapiens
12 reactions and 9 genes.

1. MAR07128, EC 2.7.7.4
   ATP + H+ + selenate → adenylylselenate + PPi  (cytosol)
   Genes: PAPSS1 or PAPSS2
   KEGG R04929; MetaNetX MNXR104310, MNXR109227 Closed in the default model.

2. MAR07129, EC 2.7.1.25
   adenylylselenate + ATP → 3-phosphoadenylylselenate + ADP + H+  (cytosol)
   Genes: PAPSS1 or PAPSS2
   KEGG R04928; MetaNetX MNXR109226, MNXR95491 Closed in the default model.

3. MAR07130
   3-phosphoadenylylselenate + NADPH → H+ + NADP+ + PAP + selenite  (cytosol)
   KEGG R04940; MetaNetX MNXR109237 Closed in the default model.

4. MAR07131, EC 1.8.1.9
   4 H+ + 3 NADPH + selenite → 3 H2O + 3 NADP+ + selenide  (cytosol)
   Genes: TXNRD2 or TXNRD3 or TXNRD1
   KEGG R03596; MetaNetX MNXR108282 Closed in the default model.

5. MAR07133, EC 4.4.1.16
   alanine + H+ + pyridoxal-phosphate + selenide → pyridoxine-phosphate + selenocysteine  (cytosol)
   Genes: SCLY
   KEGG R03599; MetaNetX MNXR104312, MNXR108284 Closed in the default model.

6. MAR07137, EC 4.4.1.1
   H2O + selenomethionine ⇌ 2-oxobutyrate + H+ + methaneselenol + NH3  (cytosol)
   Genes: CTH
   KEGG R04770; MetaNetX MNXR109104

7. MAR07140, EC 2.1.1.9
   H+ + SAH + se-methyl-L-selenocysteine → SAM + selenocysteine  (cytosol)
   KEGG R04931; MetaNetX MNXR109228 Closed in the default model.

8. MAR07141, EC 4.4.1.16
   H2O + se-methyl-L-selenocysteine → H+ + methaneselenol + NH3 + pyruvate  (cytosol)
   Genes: SCLY
   KEGG R09366; MetaNetX MNXR112795 Closed in the default model.

9. MAR07647, EC 1.4.3.3
   D-alanine + H2O + O2 → H+ + H2O2 + NH3 + pyruvate  (peroxisome)
   Genes: DAO
   KEGG R05861; MetaNetX MNXR97134 Closed in the default model.

10. MAR08689, EC 1.4.3.3
   D-arginine + H2O + O2 → 5-guanidino-2-oxopentanoate + H+ + H2O2 + NH3  (peroxisome)
   Genes: DAO
   KEGG R02923; MetaNetX MNXR97151

11. MAR08690, EC 1.4.3.3
   D-ornithine + H2O + O2 → 5-amino-2-oxopentanoic acid + H+ + H2O2 + NH3  (peroxisome)
   Genes: DAO
   KEGG R02457; MetaNetX MNXR97763

12. MAR13083
   H+ + hypotaurine + NADH + O2 → H2O + NAD+ + taurine  (cytosol)
   Genes: FMO1
   Evidence: PMID 32156684 Closed in the default model.